Model Exported from COBRA Toolbox (emilpaulitz/PCM): Cysteine and methionine metabolism
Organism: an organism or community that the file does not name
24 reactions and 26 genes.

1. ATP:L-aspartate 4-phosphotransferase, EC 2.7.2.4
   Adenosine 5-triphosphate + Aspartate => Adenosine 5-diphosphate + Aspartyl-4-phosphate  (chloroplast)
   Genes: ATws_4_1G38020 or ATws_4_3G11090 or ATws_4_4G27160 or ATws_4_5G21050

2. L-Aspartate-4-semialdehyde:NADP+ oxidoreductase (phosphorylating), EC 1.2.1.11
   NADP+ + Orthophosphate + Aspartate 4-semialdehyde <=> NADPH + H+, proton + Aspartyl-4-phosphate  (chloroplast)

3. L-Cysteine:2-oxoglutarate aminotransferase, EC 2.6.1.1
   alpha-Ketoglutarate, 2-Oxoglutarate + H+, proton + Cysteine <=> Glutamate + Mercaptopyruvate  (chloroplast)
   Genes: ATws_4_2G21940 or ATws_4_4G39230

4. 3-Phosphoserine:2-oxoglutarate aminotransferase, EC 2.6.1.52
   alpha-Ketoglutarate, 2-Oxoglutarate + O-Phosphoserine <=> Glutamate + 3-Phosphohydroxypyruvate  (chloroplast)
   Genes: ATws_4_2G17690 or ATws_4_4G42880

5. 3-Phospho-D-glycerate:NAD+ 2-oxidoreductase, EC 1.1.1.95
   NAD+ + 3-Phosphoglycerate <=> NADH + H+, proton + 3-Phosphohydroxypyruvate  (chloroplast)
   Genes: ATws_4_1G26530 or ATws_4_3G28620 or ATws_4_4G41490

6. L-Homoserine:NAD+ oxidoreductase, EC 1.1.1.3
   NAD+ + Homoserine <=> NADH + H+, proton + Aspartate 4-semialdehyde  (chloroplast)
   Genes: ATws_4_1G38020 or ATws_4_4G27160

7. L-homoserine:NADP+ oxidoreductase, EC 1.1.1.3
   NADP+ + Homoserine <=> NADPH + H+, proton + Aspartate 4-semialdehyde  (chloroplast)
   Genes: ATws_4_1G38020 or ATws_4_4G27160

8. O-phospho-L-serine:hydrogen-sulfide 2-amino-2-carboxyethyltransferase, EC 2.5.1.47
   H+, proton + Hydrosulfide + O-Phosphoserine => Orthophosphate + Cysteine  (chloroplast)
   Genes: ATws_4_2G42310

9. CTH synthase, EC 2.5.1.48
   Cysteine + O-Phosphohomoserine => Orthophosphate + Cystathionine  (chloroplast)
   Genes: ATws_4_3G10130

10. O-succinyl-L-homoserine succinate-lyase (adding cysteine), EC 2.5.1.48
   Cysteine + O-Succinyl-L-homoserine <=> Cystathionine + Succinate  (chloroplast)
   Note: Imported from aragem model, gpr from Uniprot

11. L-serine hydro-lyase (adding homocysteine; L-cystathionine-forming), EC 4.2.1.22
   Serine + Homocysteine <=> H2O, water + Cystathionine  (chloroplast)
   Genes: GRMZM2G569855_T02.CDS or GRMZM2G155323_T02.CDS or GRMZM2G082185_T01.CDS or GRMZM2G569855_T01.CDS or GRMZM2G155323_T01.CDS
   Note: Evidence and GPR from Uniprot or BRENDA

12. D-cysteine sulfide-lyase (deaminating; pyruvate-forming), EC 4.4.1.15
   H2O, water + D-Cysteine => Ammonia + Pyruvate + H+, proton + Hydrosulfide  (chloroplast)
   Note: Imported from aragem model, gpr from Uniprot

13. O4-succinyl-L-homoserine:hydrogen sulfide S-(3-amino-3-carboxypropyl)transferase;, EC 2.5.1.48
   H+, proton + Hydrosulfide + O-Succinyl-L-homoserine => Homocysteine + Succinate  (chloroplast)
   Note: Imported from aragem model, gpr from Uniprot

14. 5-Methyltetrahydropteroyltri-L-glutamate:L-homocysteine S-methyltransferase, EC 2.1.1.14
   Homocysteine + 5-Methyltetrahydropteroyltri-L-glutamate => L-Methionine + Tetrahydropteroyltri-L-glutamate  (chloroplast)
   Genes: ATws_4_5G28360

15. ATP:L-methionine S-adenosyltransferase, EC 2.5.1.6
   H2O, water + Adenosine 5-triphosphate + L-Methionine => Orthophosphate + Diphosphate, Pyrophosphate + S-Adenosylmethionine  (chloroplast)
   Genes: GRMZM2G120302_T02.CDS or GRMZM2G120302_T01.CDS
   Note: Evidence and GPR from Uniprot or BRENDA

16. succinyl-CoA:L-homoserine O-succinyltransferase, EC 2.3.1.46
   H+, proton + Homoserine + Succinyl-CoA <=> CoA + O-Succinyl-L-homoserine  (chloroplast)
   Genes: unknown gene

17. O-succinyl-L-homoserine succinate-lyase (deaminating; 2-oxobutanoate-forming), EC 2.5.1.48
   H2O, water + O-Succinyl-L-homoserine => Ammonia + 2-Oxobutanoate + Succinate  (chloroplast)
   Note: Imported from aragem model, gpr from Uniprot

18. O3-acetyl-L-serine:hydrogen-sulfide 2-amino-2-carboxyethyltransferase;, EC 2.5.1.47
   Hydrosulfide + O-Acetyl-L-serine => Acetate + Cysteine  (chloroplast)
   Genes: ATws_4_2G42310

19. cysteine racemase, EC 5.1.1.10
   Cysteine => D-Cysteine  (chloroplast)
   Genes: unknown gene
   Note: Evidence and GPR from Uniprot or BRENDA

20. S-adenosyl-L-homocysteine hydrolase, EC 3.13.2.1
   H2O, water + Adenosylhomocysteine => Homocysteine + Adenosine  (chloroplast)
   Genes: Potri.001G320500 or Potri.017G059400
   Note: Evidence and GPR from Uniprot or BRENDA

21. 3-mercaptopyruvate:sulfide sulfurtransferase, EC 2.8.1.2
   Mercaptopyruvate + Thioredoxin => Pyruvate + 2 H+, proton + Hydrosulfide + Thioredoxin disulfide  (chloroplast)
   Note: Evidence and GPR from Uniprot or BRENDA

22. H-Ser kinase, EC 2.7.1.39
   Adenosine 5-triphosphate + Homoserine => Adenosine 5-diphosphate + H+, proton + O-Phosphohomoserine  (chloroplast)
   Genes: ATws_4_2G17400

23. O-acetyl-L-serine:thiosulfate 2-amino-2-carboxyethyltransferase, EC 2.5.1.144
   O-Acetyl-L-serine + Thiosulfate => Acetate + H+, proton + S-Sulfo-L-cysteine  (chloroplast)
   Genes: At3g03630
   Note: Imported from aragem model, gpr from Uniprot

24. L-serine hydro-lyase, EC 4.3.1.17
   Serine => H2O, water + Dehydroalanine  (chloroplast)
   Genes: P25306
   Note: Evidence and GPR from Uniprot or BRENDA